A KEGG organism pathway
Organism: Allofrancisella heilbronnii W12-1067
Projected from a reference pathway through KEGG orthologs, so not all of it need apply to this organism.
Only part of this genome's gene assignments is listed here.

Reactions
L-Glutamate => L-Glutamyl-tRNA(Glu). tRNA(Glu) + L-Glutamate + ATP <=> L-Glutamyl-tRNA(Glu) + Diphosphate + AMP (R05578, EC 6.1.1.17). Catalysed by glutamyl-tRNA synthetase: gltX (FRA_00875).
L-Glutamyl-tRNA(Glu) => (S)-4-Amino-5-oxopentanoate. L-Glutamyl-tRNA(Glu) + NADPH + H+ <=> (S)-4-Amino-5-oxopentanoate + tRNA(Glu) + NADP+ (R04109, EC 1.2.1.70). Catalysed by glutamyl-tRNA reductase: FRA_06480.
5-Aminolevulinate => Porphobilinogen. 2 5-Aminolevulinate <=> Porphobilinogen + 2 H2O (R00036, EC 4.2.1.24). Catalysed by porphobilinogen synthase: hemB (FRA_05450).
Coproporphyrinogen III => Protoporphyrinogen IX. Coproporphyrinogen III + Oxygen <=> Protoporphyrinogen IX + 2 CO2 + 2 H2O (R03220, EC 1.3.3.3). Catalysed by coproporphyrinogen III oxidase: hemF (FRA_04750).
Malonyl-[acp] methyl ester => 3-Ketoglutaryl-[acp] methyl ester. Malonyl-[acp] methyl ester + Malonyl-[acyl-carrier protein] <=> 3-Ketoglutaryl-[acp] methyl ester + CO2 + Acyl-carrier protein (R10115, EC 2.3.1.179). Catalysed by 3-oxoacyl-[acyl-carrier-protein] synthase II: fabF (FRA_05925).
Enoylglutaryl-[acp] methyl ester => Glutaryl-[acp] methyl ester. Enoylglutaryl-[acp] methyl ester + NADPH + H+ <=> Glutaryl-[acp] methyl ester + NADP+ (R10118, EC 1.3.1.10). Catalysed by enoyl-[acyl-carrier protein] reductase I: FRA_04825.
Glutaryl-[acp] methyl ester => 3-Ketopimeloyl-[acp] methyl ester. Glutaryl-[acp] methyl ester + Malonyl-[acyl-carrier protein] <=> 3-Ketopimeloyl-[acp] methyl ester + CO2 + Acyl-carrier protein (R10119, EC 2.3.1.179). Catalysed by 3-oxoacyl-[acyl-carrier-protein] synthase II: fabF.
Enoylpimeloyl-[acp] methyl ester => Pimeloyl-[acyl-carrier protein] methyl ester. Enoylpimeloyl-[acp] methyl ester + NADPH + H+ <=> Pimeloyl-[acyl-carrier protein] methyl ester + NADP+ (R10122, EC 1.3.1.10). Catalysed by enoyl-[acyl-carrier protein] reductase I: FRA_04825.
GTP => 2,5-Diamino-6-(5-phospho-D-ribosylamino)pyrimidin-4(3H)-one. GTP + 4 H2O <=> Formate + 2,5-Diamino-6-(5-phospho-D-ribosylamino)pyrimidin-4(3H)-one + 2 Orthophosphate (R00425, EC 3.5.4.25). Catalysed by 3,4-dihydroxy 2-butanone 4-phosphate synthase / GTP cyclohydrolase II: ribB (FRA_07630).
D-Ribulose 5-phosphate => L-3,4-Dihydroxybutan-2-one 4-phosphate. D-Ribulose 5-phosphate <=> L-3,4-Dihydroxybutan-2-one 4-phosphate + Formate (R07281, EC 4.1.99.12). Catalysed by 3,4-dihydroxy 2-butanone 4-phosphate synthase / GTP cyclohydrolase II: ribB.
Dihydrofolate <=> Tetrahydrofolate. Tetrahydrofolate + NAD+ <=> Dihydrofolate + NADH + H+ (R00936, EC 1.5.1.3). Catalysed by dihydrofolate reductase: FRA_07165.
Dihydrofolate <=> Tetrahydrofolate. Tetrahydrofolate + NADP+ <=> Dihydrofolate + NADPH + H+ (R00939, EC 1.5.1.3). Catalysed by dihydrofolate reductase: FRA_07165.
L-Glutamine => Carbamoyl phosphate. 2 ATP + L-Glutamine + HCO3- + H2O <=> 2 ADP + Orthophosphate + L-Glutamate + Carbamoyl phosphate (R00575, EC 6.3.5.5). Catalysed by carbamoyl-phosphate synthase large subunit: carB (FRA_00055); carbamoyl-phosphate synthase small subunit: carA (FRA_00060).
N-Carbamoyl-L-aspartate => (S)-Dihydroorotate. (S)-Dihydroorotate + H2O <=> N-Carbamoyl-L-aspartate (R01993, EC 3.5.2.3). Catalysed by dihydroorotase: FRA_07460.
Orotate + 5-Phospho-alpha-D-ribose 1-diphosphate => Orotidine 5'-phosphate. Orotidine 5'-phosphate + Diphosphate <=> Orotate + 5-Phospho-alpha-D-ribose 1-diphosphate (R01870, EC 2.4.2.10). Catalysed by orotate phosphoribosyltransferase: pyrE (FRA_05875).
Orotidine 5'-phosphate => UMP. Orotidine 5'-phosphate <=> UMP + CO2 (R00965, EC 4.1.1.23). Catalysed by orotidine-5'-phosphate decarboxylase: pyrF (FRA_07465).
IMP => N6-(1,2-Dicarboxyethyl)-AMP. GTP + IMP + L-Aspartate <=> GDP + Orthophosphate + N6-(1,2-Dicarboxyethyl)-AMP (R01135, EC 6.3.4.4). Catalysed by adenylosuccinate synthase: FRA_07300.
UTP => CTP. ATP + UTP + Ammonia <=> ADP + Orthophosphate + CTP (R00571, EC 6.3.4.2). Catalysed by CTP synthase: FRA_06955.
UTP => CTP. ATP + UTP + L-Glutamine + H2O <=> ADP + Orthophosphate + CTP + L-Glutamate (R00573, EC 6.3.4.2). Catalysed by CTP synthase: FRA_06955.
gamma-L-Glutamyl-L-cysteine => Glutathione. ATP + gamma-L-Glutamyl-L-cysteine + Glycine <=> ADP + Orthophosphate + Glutathione (R00497, EC 6.3.2.3). Catalysed by glutathione synthase: gshB (FRA_04145).
Phylloquinone => Phylloquinol. Phylloquinone + NADH + H+ <=> Phylloquinol + NAD+ (R03816, EC 1.6.5.2). Catalysed by NAD(P)H dehydrogenase (quinone): wrbA (FRA_07260).
Menaquinone => Menaquinol. Menaquinone + H+ + NADH <=> Menaquinol + NAD+ (R02964, EC 1.6.5.2). Catalysed by NAD(P)H dehydrogenase (quinone): wrbA.
Dihydrofolate <=> Folate. Dihydrofolate + NAD+ <=> Folate + NADH + H+ (R02235, EC 1.5.1.3). Catalysed by dihydrofolate reductase: FRA_07165.
Folate => Tetrahydrofolate. Tetrahydrofolate + 2 NAD+ <=> Folate + 2 NADH + 2 H+ (R00937, EC 1.5.1.3). Catalysed by dihydrofolate reductase: FRA_07165.
Folate => Tetrahydrofolate. Tetrahydrofolate + 2 NADP+ <=> Folate + 2 NADPH + 2 H+ (R00940, EC 1.5.1.3). Catalysed by dihydrofolate reductase: FRA_07165.
Dihydrofolate <=> Folate. Dihydrofolate + NADP+ <=> Folate + NADPH + H+ (R02236, EC 1.5.1.3). Catalysed by dihydrofolate reductase: FRA_07165.
Enzyme N6-(dihydrolipoyl)lysine <=> Enzyme N6-(lipoyl)lysine. Enzyme N6-(dihydrolipoyl)lysine + NAD+ <=> Enzyme N6-(lipoyl)lysine + NADH + H+ (R07618, EC 1.8.1.4). Catalysed by dihydrolipoyl dehydrogenase: lpdA (FRA_01375).
L-Methionine => S-Adenosyl-L-methionine. Orthophosphate + Diphosphate + S-Adenosyl-L-methionine <=> ATP + L-Methionine + H2O (R00177, EC 2.5.1.6). Catalysed by S-adenosylmethionine synthetase: metK (FRA_06555).
7,8-Dihydrobiopterin => Tetrahydrobiopterin. Tetrahydrobiopterin + NADP+ <=> 7,8-Dihydrobiopterin + NADPH + H+ (R11765, EC 1.5.1.3). Catalysed by dihydrofolate reductase: FRA_07165.

Name of this pathway: Biosynthesis of cofactors - Allofrancisella heilbronnii W12-1067
KEGG pathway ahei01240
Class: Pathway map

Modules complete in this genome
Adenine ribonucleotide biosynthesis, IMP => ADP,ATP (M00049)
